Monoterpenoid biosynthesis in Hoylesella marshii DSM 16973 = JCM 13450
Subsystem of 862515.4 (emmamglass/ProbioticsAndWomensHealth), a genome-scale metabolic model of Hoylesella marshii DSM 16973 = JCM 13450. It holds 4 reactions and 1 gene.
The model file names no subsystems; reactions are grouped by the subsystem or pathway that their identifiers have in BiGG, VMH, KEGG or MetaCyc, so a group may be only a fragment of its pathway.

1. (-)-Limonene,NADPH:oxygen oxidoreductase (6-hydroxylating) (rxn01786_c), EC 1.14.13.48
   Limonene + NADPH + O2 + H+ → (-)-trans-Carveol + H2O + NADP  (cytosol)
   Genes: ag:AAC25032

2. Carveol Dehydrogenase (rxn19263_c), EC 1.1.1.243
   NADP + (-)-trans-Carveol ⇌ Carvol + NADPH + H+  (cytosol)
   Genes: ag:AAC25032

3. (-)-Limonene,NADPH:oxygen oxidoreductase (7-hydroxylating) (rxn01788_c), EC 1.14.13.49
   NADPH + O2 + H+ + Limonene → Perillyl alcohol + H2O + NADP  (cytosol)
   Genes: ag:AAC25032

4. Geranyl-Diphosphate Diphosphate-Lyase [Cyclizing, (-)-Endo-Fenchol-Forming] (rxn01467_c), EC 4.2.3.10
   H2O + Geranyldiphosphate ⇌ Fenchyl alcohol + PPi + H+  (cytosol)